# Cardiolipin Biosynthesis CL(11:0/a-13:0/14:0/22:0) (SMP0260072)

Organism: Mus musculus
Category: Metabolite Pathway / Metabolic

## Description
Cardiolipin (CL) is an important component of the inner mitochondrial membrane where it constitutes about 20% of the total lipid composition. It is essential for the optimal function of numerous enzymes that are involved in mitochondrial energy metabolism (Wikipedia). Cardiolipin biosynthesis occurs mainly in the mitochondria, but there also exists an alternative synthesis route for CDP-diacylglycerol that takes place in the endoplasmic reticulum. This second route may supplement this pathway. All membrane-localized enzymes are coloured dark green in the image. First, dihydroxyacetone phosphate (or glycerone phosphate) from glycolysis is used by the cytosolic enzyme glycerol-3-phosphate dehydrogenase [NAD(+)] to synthesize sn-glycerol 3-phosphate. Second, the mitochondrial outer membrane enzyme glycerol-3-phosphate acyltransferase esterifies an acyl-group to the sn-1 position of sn-glycerol 3-phosphate to form 1-acyl-sn-glycerol 3-phosphate (lysophosphatidic acid or LPA). Third, the enzyme 1-acyl-sn-glycerol-3-phosphate acyltransferase converts LPA into phosphatidic acid (PA or 1,2-diacyl-sn-glycerol 3-phosphate) by esterifying an acyl-group to the sn-2 position of the glycerol backbone. PA is then transferred to the inner mitochondrial membrane to continue cardiolipin synthesis. Fourth, magnesium-dependent phosphatidate cytidylyltransferase catalyzes the conversion of PA into CDP-diacylglycerol. Fifth, CDP-diacylglycerol--glycerol-3-phosphate 3-phosphatidyltransferase synthesizes phosphatidylglycerophosphate (PGP). Sixth, phosphatidylglycerophosphatase and protein-tyrosine phosphatase dephosphorylates PGP to form phosphatidylglycerol (PG). Last, cardiolipin synthase catalyzes the synthesis of cardiolipin by transferring a phosphatidyl group from a second CDP-diacylglycerol to PG. It requires a divalent metal cation cofactor.

## Reactions among these elements
1. Dihydroxyacetone phosphate + NADH => Glycerol 3-phosphate + NAD; catalysed by Glycerol-3-phosphate dehydrogenase [NAD(+)], cytoplasmic (Gpd1)

## Proteins
Glycerol-3-phosphate dehydrogenase [NAD(+)], cytoplasmic (Gpd1, P13707); Glycerol-3-phosphate dehydrogenase [NAD(+)], cytoplasmic (Gpd1, Q5DTS5); 1-Acyl-sn-glycerol-3-phosphate acyltransferase epsilon (Agpat5, Q9D1E8); 1-acyl-sn-glycerol-3-phosphate acyltransferase epsilon (Agpat5, Q8CGN6); Phosphatidate cytidylyltransferase 2 (Cds2, Q99L43); Phosphatidate cytidylyltransferase 2 (Cds2, Q6NSU1); CDP-diacylglycerol--glycerol-3-phosphate 3-phosphatidyltransferase, mitochondrial (Pgs1, Q8BHF7); CDP-diacylglycerol--glycerol-3-phosphate 3-phosphatidyltransferase, mitochondrial (Pgs1, Q8R4R7); Phosphatidylglycerophosphatase and protein-tyrosine phosphatase 1 (Ptpmt1, Q66GT5); Phosphatidylglycerophosphatase and protein-tyrosine phosphatase 1 (Ptpmt1, Q9D622); Glycerol-3-phosphate acyltransferase; Cardiolipin synthase

## Genes in the diagram
Gpam, Crls1

## Metabolites
Anteisotridecanoyl-CoA; CDP-DG(14:0/22:0); Coenzyme A; Cytidine monophosphate; Cytidine triphosphate; Dihydroxyacetone phosphate; Glycerol 3-phosphate; Hydrogen Ion; NAD; NADH; PG(16:0/16:0); Phosphate; Pyrophosphate; Undecanoyl-CoA; Water

## References
PMID 3027100, PMID 3755721, PMID 3015943, PMID 1721057, PMID 16682971, PMID 16141072